Transport, Inner Membrane in an organism or community that the file does not name
Subsystem of NP_bin_60_pep (JianfengLiu1/Biohydrogen_GEMs_iMeta), a genome-scale metabolic model of an organism or community that the file does not name. It holds 40 reactions and 12 genes.
The model file names no subsystems; reactions are grouped by the subsystem or pathway that their identifiers have in BiGG, VMH, KEGG or MetaCyc, so a group may be only a fragment of its pathway.

1. 1,2 diacylglycerol transport via flipping (periplasm to cytoplasm, n-C16:0)
   1,2-Diacyl-sn-glycerol (dihexadecanoyl, n-C16:0) [periplasm] → 1,2-Diacyl-sn-glycerol (dihexadecanoyl, n-C16:0) [cytosol]

2. 1,2 diacylglycerol transport via flipping (periplasm to cytoplasm, n-C18:1)
   1,2-Diacyl-sn-glycerol (dioctadec-11-enoyl, n-C18:1) [periplasm] → 1,2-Diacyl-sn-glycerol (dioctadec-11-enoyl, n-C18:1) [cytosol]

3. 2-Acyl-sn-glycero-3-phosphoethanolamine (n-C12:0) transporter via facilitated diffusion (periplasm)
   2-Acyl-sn-glycero-3-phosphoethanolamine (n-C12:0) [periplasm] → 2-Acyl-sn-glycero-3-phosphoethanolamine (n-C12:0) [cytosol]

4. 2-Acyl-sn-glycero-3-phosphoglycerol (n-C14:0) transporter via facilitated diffusion (periplasm)
   2-Acyl-sn-glycero-3-phosphoglycerol (n-C14:0) [periplasm] → 2-Acyl-sn-glycero-3-phosphoglycerol (n-C14:0) [cytosol]

5. 2-Acyl-sn-glycero-3-phosphoglycerol (n-C16:0) transporter via facilitated diffusion (periplasm)
   2-Acyl-sn-glycero-3-phosphoglycerol (n-C16:0) [periplasm] → 2-Acyl-sn-glycero-3-phosphoglycerol (n-C16:0) [cytosol]

6. D-alanyl-D-alanine (DalaDala) transport via ABC system (periplasm)
   D-Alanyl-D-alanine [periplasm] + ATP [cytosol] + H2O [cytosol] → ADP [cytosol] + D-Alanyl-D-alanine [cytosol] + H+ [cytosol] + Phosphate [cytosol]

7. L-aspartate transport in via proton symport (periplasm)
   L-Aspartate [periplasm] + H+ [periplasm] → L-Aspartate [cytosol] + H+ [cytosol]
   Genes: NP_bin_60_GM000418

8. Cadmium (Cd+2) transport out via proton antiport (periplasm)
   Cadmium [cytosol] + H+ [periplasm] + Potassium [periplasm] → Cadmium [periplasm] + H+ [cytosol] + Potassium [cytosol]
   Genes: NP_bin_60_GM000039 and NP_bin_60_GM001783

9. Chloramphenicol transport via diffusion  periplasm to cytosol
   Chloramphenicol [periplasm] → Chloramphenicol [cytosol]

10. Cobalt transport out via proton antiporter (periplasm)
   Co2+ [cytosol] + H+ [periplasm] + Potassium [periplasm] → Co2+ [periplasm] + H+ [cytosol] + Potassium [cytosol]
   Genes: NP_bin_60_GM000039 and NP_bin_60_GM001783

11. Cytidine transport in via proton symport (periplasm)
   Cytidine [periplasm] + H+ [periplasm] → Cytidine [cytosol] + H+ [cytosol]

12. Co transport via diffusion (periplasm to cytosol)
   Carbon monoxide [periplasm] ⇌ Carbon monoxide [cytosol]
   Genes: none (spontaneous)

13. D-alanine transport in via proton symport (periplasm)
   D-Alanine [periplasm] + H+ [periplasm] → D-Alanine [cytosol] + H+ [cytosol]

14. Formaldehyde transport via diffusion (periplasm)
   Formaldehyde [periplasm] ⇌ Formaldehyde [cytosol]
   Genes: none (spontaneous)

15. L-glutamine transport via ABC system (periplasm), EC 3.6.3.21
   ATP [cytosol] + L-Glutamine [periplasm] + H2O [cytosol] → ADP [cytosol] + L-Glutamine [cytosol] + H+ [cytosol] + Phosphate [cytosol]
   Genes: NP_bin_60_GM000299

16. Glutarate reversible transport via symport  periplasm
   Glutarate [periplasm] + H+ [periplasm] → Glutarate [cytosol] + H+ [cytosol]

17. L-glutamate transport via proton symport, reversible (periplasm)
   L-Glutamate [periplasm] + H+ [periplasm] → L-Glutamate [cytosol] + H+ [cytosol]
   Genes: NP_bin_60_GM000418

18. Glycine betaine transport via proton antiport (periplasm)
   Glycine betaine [cytosol] + H+ [periplasm] → Glycine betaine [periplasm] + H+ [cytosol]

19. Glycerol transport via channel (periplasm)
   Glycerol [cytosol] ⇌ Glycerol [periplasm]
   Genes: none (spontaneous)

20. H2O transport via diffusion (periplasm)
   H2O [periplasm] ⇌ H2O [cytosol]
   Genes: none (spontaneous)

21. Na+/myo-inositol symporter (periplasm)
   Myo-Inositol [periplasm] + Sodium [periplasm] → Myo-Inositol [cytosol] + Sodium [cytosol]
   Genes: NP_bin_60_GM000396

22. L-alanyl-L-glutamate transport in via proton symport (periplasm)
   L-alanine-L-glutamate [periplasm] + H+ [periplasm] → L-alanine-L-glutamate [cytosol] + H+ [cytosol]
   Genes: NP_bin_60_GM001470

23. Magnesium transport in via proton symport (periplasm)
   H+ [periplasm] + Magnesium [periplasm] → H+ [cytosol] + Magnesium [cytosol]
   Genes: NP_bin_60_GM000641

24. Ammonia transport out via proton antiport
   H+ [periplasm] + Ammonium [cytosol] → H+ [cytosol] + Ammonium [periplasm]
   Genes: NP_bin_60_GM000801

25. Nickel transport out via antiport (periplasm)
   H+ [periplasm] + Potassium [periplasm] + Nickel [cytosol] → H+ [cytosol] + Potassium [cytosol] + Nickel [periplasm]
   Genes: NP_bin_60_GM000039 and NP_bin_60_GM001783

26. Phosphatidate transport via ABC system (n-C16:0, periplasm)
   ATP [cytosol] + H2O [cytosol] + 1,2-dihexadecanoyl-sn-glycerol 3-phosphate [cytosol] → ADP [cytosol] + H+ [cytosol] + 1,2-dihexadecanoyl-sn-glycerol 3-phosphate [periplasm] + Phosphate [cytosol]
   Genes: NP_bin_60_GM000045 or NP_bin_60_GM000762

27. Phosphatidate transport via ABC system (n-C18:1, periplasm)
   ATP [cytosol] + H2O [cytosol] + 1,2-dioctadec-11-enoyl-sn-glycerol 3-phosphate [cytosol] → ADP [cytosol] + H+ [cytosol] + 1,2-dioctadec-11-enoyl-sn-glycerol 3-phosphate [periplasm] + Phosphate [cytosol]
   Genes: NP_bin_60_GM000045 or NP_bin_60_GM000762

28. Phosphatidylethanolamine transport via ABC system (n-C12:0, periplasm)
   ATP [cytosol] + H2O [cytosol] + Phosphatidylethanolamine (didodecanoyl, n-C12:0) [cytosol] → ADP [cytosol] + H+ [cytosol] + Phosphatidylethanolamine (didodecanoyl, n-C12:0) [periplasm] + Phosphate [cytosol]
   Genes: NP_bin_60_GM000045 or NP_bin_60_GM000762

29. Phosphatidylglycerol transport via ABC system (n-C14:0, periplasm)
   ATP [cytosol] + H2O [cytosol] + Phosphatidylglycerol (ditetradecanoyl, n-C14:0) [cytosol] → ADP [cytosol] + H+ [cytosol] + Phosphatidylglycerol (ditetradecanoyl, n-C14:0) [periplasm] + Phosphate [cytosol]
   Genes: NP_bin_60_GM000045 or NP_bin_60_GM000762

30. Phosphatidylglycerol transport via ABC system (n-C16:0, periplasm)
   ATP [cytosol] + H2O [cytosol] + Phosphatidylglycerol (dihexadecanoyl, n-C16:0) [cytosol] → ADP [cytosol] + H+ [cytosol] + Phosphatidylglycerol (dihexadecanoyl, n-C16:0) [periplasm] + Phosphate [cytosol]
   Genes: NP_bin_60_GM000045 or NP_bin_60_GM000762

31. Phosphatidylglycerophosphate transport via ABC system (n-C16:0, periplasm)
   ATP [cytosol] + H2O [cytosol] + Phosphatidylglycerophosphate (dihexadecanoyl, n-C16:0) [cytosol] → ADP [cytosol] + H+ [cytosol] + Phosphatidylglycerophosphate (dihexadecanoyl, n-C16:0) [periplasm] + Phosphate [cytosol]
   Genes: NP_bin_60_GM000045 or NP_bin_60_GM000762

32. Phosphatidylglycerophosphate transport via ABC system (n-C18:1, periplasm)
   ATP [cytosol] + H2O [cytosol] + Phosphatidylglycerophosphate (dioctadec-11-enoyl, n-C18:1) [cytosol] → ADP [cytosol] + H+ [cytosol] + Phosphatidylglycerophosphate (dioctadec-11-enoyl, n-C18:1) [periplasm] + Phosphate [cytosol]
   Genes: NP_bin_60_GM000045 or NP_bin_60_GM000762

33. Phosphate transport in via three Na+ symporter (periplasm)
   3 Sodium [periplasm] + Phosphate [periplasm] → 3 Sodium [cytosol] + Phosphate [cytosol]

34. Inorganic diphosphatase (one proton translocation) (periplasm), EC 3.6.1.1
   H2O [cytosol] + Diphosphate [cytosol] → H+ [periplasm] + 2 Phosphate [cytosol]
   Genes: NP_bin_60_GM001400

35. L-Prolinylglycine (Pro-Gly) transport via ABC system (periplasm)
   ATP [cytosol] + H2O [cytosol] + L-Prolinylglycine [periplasm] → ADP [cytosol] + H+ [cytosol] + Phosphate [cytosol] + L-Prolinylglycine [cytosol]

36. Pseudouridine transport via permease
   Pseudouridine [periplasm] → Pseudouridine [cytosol]
   Genes: NP_bin_60_GM000138

37. Tetracycline transport
   H+ [periplasm] + Tetracycline [periplasm] → H+ [cytosol] + Tetracycline [cytosol]

38. Zinc transport out via antiport (periplasm)
   H+ [periplasm] + Potassium [periplasm] + Zinc [cytosol] → H+ [cytosol] + Potassium [cytosol] + Zinc [periplasm]
   Genes: NP_bin_60_GM000039 and NP_bin_60_GM001783

39. Iron (II) transport via ABC system (GTP) (periplasm)
   Fe2+ [periplasm] + GTP [cytosol] + H2O [cytosol] → Fe2+ [cytosol] + GDP [cytosol] + H+ [cytosol] + Phosphate [cytosol]

40. Iron(II) transport out via antiport (periplasm)
   Fe2+ [cytosol] + H+ [periplasm] + Potassium [periplasm] → Fe2+ [periplasm] + H+ [cytosol] + Potassium [cytosol]
   Genes: NP_bin_60_GM000039 and NP_bin_60_GM001783

Genes: NP_bin_60_GM000418, NP_bin_60_GM000039, NP_bin_60_GM001783, NP_bin_60_GM000299, NP_bin_60_GM000396, NP_bin_60_GM001470, NP_bin_60_GM000641, NP_bin_60_GM000801, NP_bin_60_GM000045, NP_bin_60_GM000762, NP_bin_60_GM001400, NP_bin_60_GM000138